# Biosynthesis of amino acids - Sulfitobacter faviae
KEGG pathway sfav01230
Organism: Sulfitobacter faviae (Prokaryotes > Bacteria > Alphaproteobacteria > Sulfitobacter)
The steps and any description are KEGG's general ones. This genome's genes are matched to them by orthology.
Class: Pathway map

## Valine/isoleucine biosynthesis, pyruvate => valine / 2-oxobutanoate => isoleucine (module M00019, complete in this genome)
1. Pyruvate => (S)-2-Acetolactate. (S)-2-Acetolactate + CO2 <=> 2 Pyruvate (R00226, EC 2.2.1.6). Catalysed by acetolactate synthase I/II/III large subunit: PL335_06075, PL335_12480, PL335_15730; acetolactate synthase I/III small subunit: ilvN (PL335_06070).
2. (S)-2-Acetolactate <=> 3-Hydroxy-3-methyl-2-oxobutanoic acid (R05071, EC 1.1.1.86). Catalysed by ketol-acid reductoisomerase: ilvC (PL335_05165).
3. 3-Hydroxy-3-methyl-2-oxobutanoic acid => (R)-2,3-Dihydroxy-3-methylbutanoate. (R)-2,3-Dihydroxy-3-methylbutanoate + NADP+ <=> 3-Hydroxy-3-methyl-2-oxobutanoic acid + NADPH + H+ (R04440, EC 1.1.1.86). Catalysed by ketol-acid reductoisomerase: ilvC.
- Alternative to steps 2-3: (S)-2-Acetolactate => (R)-2,3-Dihydroxy-3-methylbutanoate. (R)-2,3-Dihydroxy-3-methylbutanoate + NADP+ <=> (S)-2-Acetolactate + NADPH + H+ (R04439, EC 1.1.1.86). Catalysed by ketol-acid reductoisomerase: ilvC.
4. (R)-2,3-Dihydroxy-3-methylbutanoate => 3-Methyl-2-oxobutanoic acid. (R)-2,3-Dihydroxy-3-methylbutanoate <=> 3-Methyl-2-oxobutanoic acid + H2O (R04441, EC 4.2.1.9). Catalysed by dihydroxy-acid dehydratase: ilvD (PL335_15015).
5. 3-Methyl-2-oxobutanoic acid <=> L-Valine. L-Valine + 2-Oxoglutarate <=> 3-Methyl-2-oxobutanoic acid + L-Glutamate (R01214, EC 2.6.1.42). Catalysed by branched-chain amino acid aminotransferase: PL335_01170, PL335_11705, PL335_13060.
6. New starting compound: 2-Oxobutanoate => (S)-2-Aceto-2-hydroxybutanoate. Pyruvate + 2-Oxobutanoate <=> (S)-2-Aceto-2-hydroxybutanoate + CO2 (R08648, EC 2.2.1.6). Catalysed by acetolactate synthase I/II/III large subunit: PL335_06075, PL335_12480, PL335_15730; acetolactate synthase I/III small subunit: ilvN.
7. (S)-2-Aceto-2-hydroxybutanoate <=> (R)-3-Hydroxy-3-methyl-2-oxopentanoate (R05069, EC 1.1.1.86). Catalysed by ketol-acid reductoisomerase: ilvC.
8. (R)-3-Hydroxy-3-methyl-2-oxopentanoate => (R)-2,3-Dihydroxy-3-methylpentanoate. (R)-2,3-Dihydroxy-3-methylpentanoate + NADP+ <=> (R)-3-Hydroxy-3-methyl-2-oxopentanoate + NADPH + H+ (R05068, EC 1.1.1.86). Catalysed by ketol-acid reductoisomerase: ilvC.
9. (R)-2,3-Dihydroxy-3-methylpentanoate => (S)-3-Methyl-2-oxopentanoic acid. (R)-2,3-Dihydroxy-3-methylpentanoate <=> (S)-3-Methyl-2-oxopentanoic acid + H2O (R05070, EC 4.2.1.9). Catalysed by dihydroxy-acid dehydratase: ilvD.
10. (S)-3-Methyl-2-oxopentanoic acid <=> L-Isoleucine. L-Isoleucine + 2-Oxoglutarate <=> (S)-3-Methyl-2-oxopentanoic acid + L-Glutamate (R02199, EC 2.6.1.42). Catalysed by branched-chain amino acid aminotransferase: PL335_01170, PL335_11705, PL335_13060.

## Lysine biosynthesis, succinyl-DAP pathway, aspartate => lysine (module M00016, complete in this genome)
1. L-Aspartate => 4-Phospho-L-aspartate. ATP + L-Aspartate <=> ADP + 4-Phospho-L-aspartate (R00480, EC 2.7.2.4). Catalysed by aspartate kinase: PL335_04065, PL335_15530.
2. 4-Phospho-L-aspartate => L-Aspartate 4-semialdehyde. L-Aspartate 4-semialdehyde + Orthophosphate + NADP+ <=> 4-Phospho-L-aspartate + NADPH + H+ (R02291, EC 1.2.1.11). Catalysed by aspartate-semialdehyde dehydrogenase: PL335_01695.
3. L-Aspartate 4-semialdehyde => (2S,4S)-4-Hydroxy-2,3,4,5-tetrahydrodipicolinate. L-Aspartate 4-semialdehyde + Pyruvate <=> (2S,4S)-4-Hydroxy-2,3,4,5-tetrahydrodipicolinate + H2O (R10147, EC 4.3.3.7). Catalysed by 4-hydroxy-tetrahydrodipicolinate synthase: dapA (PL335_14915), PL335_15790.
4. (2S,4S)-4-Hydroxy-2,3,4,5-tetrahydrodipicolinate => 2,3,4,5-Tetrahydrodipicolinate. 2,3,4,5-Tetrahydrodipicolinate + NAD+ + H2O <=> (2S,4S)-4-Hydroxy-2,3,4,5-tetrahydrodipicolinate + NADH + H+ (R04198, EC 1.17.1.8). Catalysed by 4-hydroxy-tetrahydrodipicolinate reductase: dapB (PL335_01990). Alternatively: 2,3,4,5-Tetrahydrodipicolinate + NADP+ + H2O <=> (2S,4S)-4-Hydroxy-2,3,4,5-tetrahydrodipicolinate + NADPH + H+ (R04199, EC 1.17.1.8). Catalysed by 4-hydroxy-tetrahydrodipicolinate reductase: dapB.
5. 2,3,4,5-Tetrahydrodipicolinate => N-Succinyl-2-L-amino-6-oxoheptanedioate. Succinyl-CoA + 2,3,4,5-Tetrahydrodipicolinate + H2O <=> CoA + N-Succinyl-2-L-amino-6-oxoheptanedioate (R04365, EC 2.3.1.117). Catalysed by 2,3,4,5-tetrahydropyridine-2,6-dicarboxylate N-succinyltransferase: dapD (PL335_15330).
6. N-Succinyl-2-L-amino-6-oxoheptanedioate => N-Succinyl-LL-2,6-diaminoheptanedioate. N-Succinyl-LL-2,6-diaminoheptanedioate + 2-Oxoglutarate <=> N-Succinyl-2-L-amino-6-oxoheptanedioate + L-Glutamate (R04475, EC 2.6.1.17). Catalysed by acetylornithine/N-succinyldiaminopimelate aminotransferase: PL335_10960.
7. N-Succinyl-LL-2,6-diaminoheptanedioate => LL-2,6-Diaminoheptanedioate. N-Succinyl-LL-2,6-diaminoheptanedioate + H2O <=> Succinate + LL-2,6-Diaminoheptanedioate (R02734, EC 3.5.1.18). Catalysed by succinyl-diaminopimelate desuccinylase: dapE (PL335_15315).
8. LL-2,6-Diaminoheptanedioate <=> meso-2,6-Diaminoheptanedioate (R02735, EC 5.1.1.7). Catalysed by diaminopimelate epimerase: dapF (PL335_00990).
9. meso-2,6-Diaminoheptanedioate => L-Lysine. meso-2,6-Diaminoheptanedioate <=> L-Lysine + CO2 (R00451, EC 4.1.1.20). Catalysed by diaminopimelate decarboxylase: lysA (PL335_11945).

## Methionine biosynthesis, aspartate => homoserine => methionine (module M00017, complete in this genome)
1. L-Aspartate => 4-Phospho-L-aspartate. Reaction R00480 (PL335_04065, PL335_15530), as in step 1 of module M00016.
2. 4-Phospho-L-aspartate => L-Aspartate 4-semialdehyde. Reaction R02291 (PL335_01695), as in step 2 of module M00016.
3. L-Aspartate 4-semialdehyde => L-Homoserine. L-Homoserine + NAD+ <=> L-Aspartate 4-semialdehyde + NADH + H+ (R01773, EC 1.1.1.3). Catalysed by homoserine dehydrogenase: PL335_04970. Alternatively: L-Homoserine + NADP+ <=> L-Aspartate 4-semialdehyde + NADPH + H+ (R01775, EC 1.1.1.3). Catalysed by homoserine dehydrogenase: PL335_04970.
4. L-Homoserine => O-Succinyl-L-homoserine. Succinyl-CoA + L-Homoserine <=> CoA + O-Succinyl-L-homoserine (R01777, EC 2.3.1.46). Catalysed by homoserine O-succinyltransferase/O-acetyltransferase: metA (PL335_06890).
5. O-Succinyl-L-homoserine => L-Cystathionine. O-Succinyl-L-homoserine + L-Cysteine <=> L-Cystathionine + Succinate (R03260, EC 2.5.1.48). Catalysed by cystathionine gamma-synthase: PL335_09855.
6. From the product of step 3: L-Homoserine => O-Phospho-L-homoserine. Reaction R01771. No gene is listed for this step.
7. O-Phospho-L-homoserine => L-Cystathionine. Reaction R13363. No gene is listed for this step.
8. L-Cystathionine => L-Homocysteine. L-Cystathionine + H2O <=> L-Homocysteine + Ammonia + Pyruvate (R01286, EC 4.4.1.13). Catalysed by cysteine-S-conjugate beta-lyase: PL335_14805.
9. L-Homocysteine => L-Methionine. 5-Methyltetrahydrofolate + L-Homocysteine <=> Tetrahydrofolate + L-Methionine (R00946, EC 2.1.1.13). Catalysed by 5-methyltetrahydrofolate--homocysteine methyltransferase: PL335_07540, bmt (PL335_08160).

## Shikimate pathway, phosphoenolpyruvate + erythrose-4P => chorismate (module M00022, complete in this genome)
1. Phosphoenolpyruvate + D-Erythrose 4-phosphate => 2-Dehydro-3-deoxy-D-arabino-heptonate 7-phosphate. Phosphoenolpyruvate + D-Erythrose 4-phosphate + H2O <=> 2-Dehydro-3-deoxy-D-arabino-heptonate 7-phosphate + Orthophosphate (R01826, EC 2.5.1.54). Catalysed by 3-deoxy-7-phosphoheptulonate synthase: PL335_07880.
2. 2-Dehydro-3-deoxy-D-arabino-heptonate 7-phosphate => 3-Dehydroquinate. 2-Dehydro-3-deoxy-D-arabino-heptonate 7-phosphate <=> 3-Dehydroquinate + Orthophosphate (R03083, EC 4.2.3.4). Catalysed by 3-dehydroquinate synthase: aroB (PL335_06670).
3. 3-Dehydroquinate => 3-Dehydroshikimate. 3-Dehydroquinate <=> 3-Dehydroshikimate + H2O (R03084, EC 4.2.1.10). Catalysed by 3-dehydroquinate dehydratase II: aroQ (PL335_07810).
4. 3-Dehydroshikimate => Shikimate. Shikimate + NADP+ <=> 3-Dehydroshikimate + NADPH + H+ (R02413, EC 1.1.1.25). Catalysed by shikimate dehydrogenase: PL335_00380.
5. Shikimate => Shikimate 3-phosphate. ATP + Shikimate <=> ADP + Shikimate 3-phosphate (R02412, EC 2.7.1.71). Catalysed by shikimate kinase: PL335_06665.
6. Shikimate 3-phosphate => 5-O-(1-Carboxyvinyl)-3-phosphoshikimate. Phosphoenolpyruvate + Shikimate 3-phosphate <=> Orthophosphate + 5-O-(1-Carboxyvinyl)-3-phosphoshikimate (R03460, EC 2.5.1.19). Catalysed by 3-phosphoshikimate 1-carboxyvinyltransferase: aroA (PL335_11055).
7. 5-O-(1-Carboxyvinyl)-3-phosphoshikimate => Chorismate. 5-O-(1-Carboxyvinyl)-3-phosphoshikimate <=> Chorismate + Orthophosphate (R01714, EC 4.2.3.5). Catalysed by chorismate synthase: aroC (PL335_00935).

## Tryptophan biosynthesis, chorismate => tryptophan (module M00023, complete in this genome)
1. Chorismate => Anthranilate. Chorismate + Ammonia <=> Anthranilate + Pyruvate + H2O (R00985, EC 4.1.3.27). Catalysed by anthranilate synthase component I: trpE (PL335_08660); anthranilate synthase component II: PL335_08675. Alternatively: Chorismate + L-Glutamine <=> Anthranilate + Pyruvate + L-Glutamate (R00986, EC 4.1.3.27). Catalysed by anthranilate synthase component I: trpE; anthranilate synthase component II: PL335_08675.
2. Anthranilate => N-(5-Phospho-D-ribosyl)anthranilate. N-(5-Phospho-D-ribosyl)anthranilate + Diphosphate <=> Anthranilate + 5-Phospho-alpha-D-ribose 1-diphosphate (R01073, EC 2.4.2.18). Catalysed by anthranilate phosphoribosyltransferase: trpD (PL335_08680).
3. N-(5-Phospho-D-ribosyl)anthranilate <=> 1-(2-Carboxyphenylamino)-1-deoxy-D-ribulose 5-phosphate (R03509, EC 5.3.1.24). Catalysed by phosphoribosylanthranilate isomerase: PL335_11020.
4. 1-(2-Carboxyphenylamino)-1-deoxy-D-ribulose 5-phosphate => Indoleglycerol phosphate. 1-(2-Carboxyphenylamino)-1-deoxy-D-ribulose 5-phosphate <=> Indoleglycerol phosphate + CO2 + H2O (R03508, EC 4.1.1.48). Catalysed by indole-3-glycerol phosphate synthase: trpC (PL335_08690).
5. Indoleglycerol phosphate => L-Tryptophan. L-Serine + Indoleglycerol phosphate <=> L-Tryptophan + D-Glyceraldehyde 3-phosphate + H2O (R02722, EC 4.2.1.20). Catalysed by tryptophan synthase alpha chain: trpA (PL335_11595); tryptophan synthase beta chain: trpB (PL335_11655).

## Ornithine biosynthesis, glutamate => ornithine (module M00028, complete in this genome)
1. L-Glutamate => N-Acetyl-L-glutamate. Acetyl-CoA + L-Glutamate <=> CoA + N-Acetyl-L-glutamate (R00259, EC 2.3.1.1). Catalysed by glutamate N-acetyltransferase / amino-acid N-acetyltransferase: argJ (PL335_00130).
2. N-Acetyl-L-glutamate => N-Acetyl-L-glutamate 5-phosphate. ATP + N-Acetyl-L-glutamate <=> ADP + N-Acetyl-L-glutamate 5-phosphate (R02649, EC 2.7.2.8). Catalysed by acetylglutamate kinase: argB (PL335_02615).
3. N-Acetyl-L-glutamate 5-phosphate => N-Acetyl-L-glutamate 5-semialdehyde. N-Acetyl-L-glutamate 5-semialdehyde + Orthophosphate + NADP+ <=> N-Acetyl-L-glutamate 5-phosphate + NADPH + H+ (R03443, EC 1.2.1.38). Catalysed by N-acetyl-gamma-glutamyl-phosphate reductase: argC (PL335_08760).
4. N-Acetyl-L-glutamate 5-semialdehyde => N-Acetylornithine. N-Acetylornithine + 2-Oxoglutarate <=> N-Acetyl-L-glutamate 5-semialdehyde + L-Glutamate (R02283, EC 2.6.1.11). Catalysed by acetylornithine/N-succinyldiaminopimelate aminotransferase: PL335_10960.
5. N-Acetylornithine => L-Ornithine. N-Acetylornithine + H2O <=> Acetate + L-Ornithine (R00669, EC 3.5.1.16). Catalysed by acetylornithine deacetylase: argE (PL335_05535), PL335_12485, argE (PL335_17010). Alternatively: N-Acetylornithine + L-Glutamate <=> L-Ornithine + N-Acetyl-L-glutamate (R02282, EC 2.3.1.35). Catalysed by glutamate N-acetyltransferase / amino-acid N-acetyltransferase: argJ.

## Glycolysis, core module involving three-carbon compounds (module M00002, complete in this genome)
1. Glycerone phosphate <=> D-Glyceraldehyde 3-phosphate. D-Glyceraldehyde 3-phosphate <=> Glycerone phosphate (R01015, EC 5.3.1.1). Catalysed by triosephosphate isomerase (TIM): tpiA (PL335_05915).
2. D-Glyceraldehyde 3-phosphate <=> 3-Phospho-D-glyceroyl phosphate. D-Glyceraldehyde 3-phosphate + Orthophosphate + NAD+ <=> 3-Phospho-D-glyceroyl phosphate + NADH + H+ (R01061, EC 1.2.1.12). Catalysed by glyceraldehyde 3-phosphate dehydrogenase (phosphorylating): gap (PL335_08960), gap (PL335_11985), PL335_16935.
3. 3-Phospho-D-glyceroyl phosphate <=> 3-Phospho-D-glycerate. ATP + 3-Phospho-D-glycerate <=> ADP + 3-Phospho-D-glyceroyl phosphate (R01512, EC 2.7.2.3). Catalysed by phosphoglycerate kinase: PL335_09080.
4. 3-Phospho-D-glycerate <=> 2-Phospho-D-glycerate. 2-Phospho-D-glycerate <=> 3-Phospho-D-glycerate (R01518, EC 5.4.2.12). Catalysed by 2,3-bisphosphoglycerate-independent phosphoglycerate mutase: gpmI (PL335_15045).
5. 2-Phospho-D-glycerate <=> Phosphoenolpyruvate. 2-Phospho-D-glycerate <=> Phosphoenolpyruvate + H2O (R00658, EC 4.2.1.11). Catalysed by enolase 1/2/3: eno (PL335_08390).
6. Phosphoenolpyruvate => Pyruvate. ATP + Pyruvate <=> ADP + Phosphoenolpyruvate (R00200, EC 2.7.1.40). Catalysed by pyruvate kinase: pyk (PL335_14605).

## Pentose phosphate pathway, non-oxidative phase, fructose-6P => ribose-5P (module M00007, complete in this genome)
1. D-Fructose 6-phosphate + D-Glyceraldehyde 3-phosphate <=> D-Erythrose 4-phosphate + D-Xylulose 5-phosphate (R01067, EC 2.2.1.1). Catalysed by transketolase: tkt (PL335_08950), PL335_11495, PL335_11500.
2. D-Erythrose 4-phosphate + D-Fructose 6-phosphate <=> Sedoheptulose 7-phosphate + D-Glyceraldehyde 3-phosphate. Sedoheptulose 7-phosphate + D-Glyceraldehyde 3-phosphate <=> D-Erythrose 4-phosphate + D-Fructose 6-phosphate (R08575, EC 2.2.1.2). Catalysed by transaldolase: fsa (PL335_03725).
3. Sedoheptulose 7-phosphate + D-Glyceraldehyde 3-phosphate <=> D-Ribose 5-phosphate + D-Xylulose 5-phosphate (R01641, EC 2.2.1.1). Catalysed by transketolase: tkt, PL335_11495, PL335_11500.
4. D-Xylulose 5-phosphate <=> D-Ribulose 5-phosphate. D-Ribulose 5-phosphate <=> D-Xylulose 5-phosphate (R01529, EC 5.1.3.1). Catalysed by ribulose-phosphate 3-epimerase: rpe (PL335_13090).
5. D-Ribulose 5-phosphate <=> D-Ribose 5-phosphate. D-Ribose 5-phosphate <=> D-Ribulose 5-phosphate (R01056, EC 5.3.1.6). Catalysed by ribose 5-phosphate isomerase A: rpiA (PL335_04995); ribose 5-phosphate isomerase B: rpiB (PL335_08930).

## Serine biosynthesis, glycerate-3P => serine (module M00020, complete in this genome)
1. 3-Phospho-D-glycerate <=> 3-Phosphonooxypyruvate. 3-Phospho-D-glycerate + NAD+ <=> 3-Phosphonooxypyruvate + NADH + H+ (R01513, EC 1.1.1.95). Catalysed by D-3-phosphoglycerate dehydrogenase / 2-oxoglutarate reductase: serA (PL335_15555).
2. 3-Phosphonooxypyruvate <=> O-Phospho-L-serine. O-Phospho-L-serine + 2-Oxoglutarate <=> 3-Phosphonooxypyruvate + L-Glutamate (R04173, EC 2.6.1.52). Catalysed by phosphoserine aminotransferase: PL335_15550.
3. O-Phospho-L-serine => L-Serine. O-Phospho-L-serine + H2O <=> L-Serine + Orthophosphate (R00582, EC 3.1.3.3). Catalysed by phosphoserine phosphatase: serB (PL335_15545).

## Citrate cycle, first carbon oxidation, oxaloacetate => 2-oxoglutarate (module M00010, complete in this genome)
1. Oxaloacetate + Acetyl-CoA => Citrate. Citrate + CoA <=> Acetyl-CoA + H2O + Oxaloacetate (R00351, EC 2.3.3.1). Catalysed by citrate synthase: PL335_08720.
2. Citrate => Isocitrate. Citrate <=> cis-Aconitate + H2O (R01325, EC 4.2.1.3). Catalysed by aconitate hydratase A / 2-methylisocitrate dehydratase: acnA (PL335_09885). Then: Isocitrate <=> cis-Aconitate + H2O (R01900, EC 4.2.1.3). Catalysed by aconitate hydratase A / 2-methylisocitrate dehydratase: acnA. Alternatively: Citrate <=> Isocitrate (R01324, EC 4.2.1.3). Catalysed by aconitate hydratase A / 2-methylisocitrate dehydratase: acnA.
3. Isocitrate => 2-Oxoglutarate. Isocitrate + NADP+ <=> Oxalosuccinate + NADPH + H+ (R01899, EC 1.1.1.42). Catalysed by isocitrate dehydrogenase: PL335_00030, PL335_07460. Then: Oxalosuccinate <=> 2-Oxoglutarate + CO2 (R00268, EC 1.1.1.42). Catalysed by isocitrate dehydrogenase: PL335_00030, PL335_07460. Alternatively: Isocitrate + NADP+ <=> 2-Oxoglutarate + CO2 + NADPH + H+ (R00267, EC 1.1.1.42). Catalysed by isocitrate dehydrogenase: PL335_00030, PL335_07460.

## Proline biosynthesis, glutamate => proline (module M00015, complete in this genome)
1. L-Glutamate => L-Glutamyl 5-phosphate. ATP + L-Glutamate <=> ADP + L-Glutamyl 5-phosphate (R00239, EC 2.7.2.11). Catalysed by glutamate 5-kinase: proB (PL335_07765).
2. L-Glutamyl 5-phosphate => L-Glutamate 5-semialdehyde. L-Glutamate 5-semialdehyde + Orthophosphate + NADP+ <=> L-Glutamyl 5-phosphate + NADPH + H+ (R03313, EC 1.2.1.41). Catalysed by glutamate-5-semialdehyde dehydrogenase: PL335_07770.
3. L-Glutamate 5-semialdehyde => (S)-1-Pyrroline-5-carboxylate. L-Glutamate 5-semialdehyde <=> (S)-1-Pyrroline-5-carboxylate + H2O (R03314). Non-enzymatic.
4. (S)-1-Pyrroline-5-carboxylate => L-Proline. L-Proline + NADP+ <=> (S)-1-Pyrroline-5-carboxylate + NADPH + H+ (R01251, EC 1.5.1.2). Catalysed by pyrroline-5-carboxylate reductase: proC (PL335_03400).

## Arginine biosynthesis, ornithine => arginine (module M00844, complete in this genome)
1. Carbamoyl phosphate + L-Ornithine => L-Citrulline. Carbamoyl phosphate + L-Ornithine <=> Orthophosphate + L-Citrulline (R01398, EC 2.1.3.3). Catalysed by ornithine carbamoyltransferase: argF (PL335_10955).
2. L-Citrulline + L-Aspartate => N-(L-Arginino)succinate. ATP + L-Citrulline + L-Aspartate <=> AMP + Diphosphate + N-(L-Arginino)succinate (R01954, EC 6.3.4.5). Catalysed by argininosuccinate synthase: PL335_00280.
3. N-(L-Arginino)succinate => L-Arginine + Fumarate. N-(L-Arginino)succinate <=> Fumarate + L-Arginine (R01086, EC 4.3.2.1). Catalysed by argininosuccinate lyase: argH (PL335_11965).

## Cysteine biosynthesis, serine => cysteine (module M00021, complete in this genome)
1. L-Serine => O-Acetyl-L-serine. L-Serine + Acetyl-CoA <=> O-Acetyl-L-serine + CoA (R00586, EC 2.3.1.30). Catalysed by serine O-acetyltransferase: cysE (PL335_09105).
2. O-Acetyl-L-serine + Hydrogen sulfide => L-Cysteine. O-Acetyl-L-serine + Hydrogen sulfide <=> L-Cysteine + Acetate (R00897, EC 2.5.1.47). Catalysed by cysteine synthase: PL335_07990.

## Histidine biosynthesis, PRPP => histidine (module M00026, partly present)
1. 5-Phospho-alpha-D-ribose 1-diphosphate => 1-(5-Phospho-D-ribosyl)-ATP. 1-(5-Phospho-D-ribosyl)-ATP + Diphosphate <=> ATP + 5-Phospho-alpha-D-ribose 1-diphosphate (R01071, EC 2.4.2.17). Catalysed by ATP phosphoribosyltransferase: hisG (PL335_12920); ATP phosphoribosyltransferase regulatory subunit: PL335_12925.
2. 1-(5-Phospho-D-ribosyl)-ATP => Phosphoribosyl-AMP. 1-(5-Phospho-D-ribosyl)-ATP + H2O <=> Phosphoribosyl-AMP + Diphosphate (R04035, EC 3.6.1.31). Catalysed by phosphoribosyl-ATP pyrophosphohydrolase: PL335_10730.
3. Phosphoribosyl-AMP => 5-(5-Phospho-D-ribosylaminoformimino)-1-(5-phosphoribosyl)-imidazole-4-carboxamide. Phosphoribosyl-AMP + H2O <=> 5-(5-Phospho-D-ribosylaminoformimino)-1-(5-phosphoribosyl)-imidazole-4-carboxamide (R04037, EC 3.5.4.19). Catalysed by phosphoribosyl-AMP cyclohydrolase: hisI (PL335_06815).
4. 5-(5-Phospho-D-ribosylaminoformimino)-1-(5-phosphoribosyl)-imidazole-4-carboxamide <=> N-(5'-Phospho-D-1'-ribulosylformimino)-5-amino-1-(5''-phospho-D-ribosyl)-4-imidazolecarboxamide (R04640, EC 5.3.1.16). Catalysed by phosphoribosylformimino-5-aminoimidazole carboxamide ribotide isomerase: hisA (PL335_10720).
5. N-(5'-Phospho-D-1'-ribulosylformimino)-5-amino-1-(5''-phospho-D-ribosyl)-4-imidazolecarboxamide => D-erythro-1-(Imidazol-4-yl)glycerol 3-phosphate. N-(5'-Phospho-D-1'-ribulosylformimino)-5-amino-1-(5''-phospho-D-ribosyl)-4-imidazolecarboxamide + L-Glutamine <=> D-erythro-1-(Imidazol-4-yl)glycerol 3-phosphate + 1-(5'-Phosphoribosyl)-5-amino-4-imidazolecarboxamide + L-Glutamate (R04558, EC 4.3.2.10). Catalysed by imidazole glycerol-phosphate synthase subunit HisF: hisF (PL335_10725); imidazole glycerol-phosphate synthase subunit HisH: hisH (PL335_10710).
6. D-erythro-1-(Imidazol-4-yl)glycerol 3-phosphate => 3-(Imidazol-4-yl)-2-oxopropyl phosphate. D-erythro-1-(Imidazol-4-yl)glycerol 3-phosphate <=> 3-(Imidazol-4-yl)-2-oxopropyl phosphate + H2O (R03457, EC 4.2.1.19). Catalysed by imidazoleglycerol-phosphate dehydratase: hisB (PL335_10705).
7. 3-(Imidazol-4-yl)-2-oxopropyl phosphate => L-Histidinol phosphate. L-Histidinol phosphate + 2-Oxoglutarate <=> 3-(Imidazol-4-yl)-2-oxopropyl phosphate + L-Glutamate (R03243, EC 2.6.1.9). Catalysed by histidinol-phosphate aminotransferase: hisC (PL335_03135), PL335_10630.
8. L-Histidinol phosphate => L-Histidinol. Reaction R03013. No gene is listed for this step.
9. L-Histidinol => L-Histidinal. L-Histidinol + NAD+ <=> L-Histidinal + NADH + H+ (R03012, EC 1.1.1.23). Catalysed by histidinol dehydrogenase: hisD (PL335_13200).
10. L-Histidinal => L-Histidine. L-Histidinal + H2O + NAD+ <=> L-Histidine + NADH + H+ (R01163, EC 1.1.1.23). Catalysed by histidinol dehydrogenase: hisD.

## Phenylalanine biosynthesis, chorismate => phenylpyruvate => phenylalanine (module M00024, partly present)
1. Chorismate <=> Prephenate (R01715, EC 5.4.99.5). Catalysed by chorismate mutase: PL335_14230.
2. Prephenate => Phenylpyruvate. Prephenate <=> Phenylpyruvate + H2O + CO2 (R01373, EC 4.2.1.51). Catalysed by prephenate dehydratase: PL335_14420.
3. Phenylpyruvate => L-Phenylalanine. L-Phenylalanine + 2-Oxoglutarate <=> Phenylpyruvate + L-Glutamate (R00694, EC 2.6.1.1, 2.6.1.9). Catalysed by aspartate aminotransferase: PL335_04515; aspartate aminotransferase: PL335_01490; histidinol-phosphate aminotransferase: hisC, PL335_10630.

## Isoleucine biosynthesis, pyruvate => 2-oxobutanoate (module M00535, partly present)
1. Pyruvate => (R)-2-Methylmalate. Reaction R07399. No gene is listed for this step.
2. (R)-2-Methylmalate => 2-Methylmaleate. (R)-2-Methylmalate <=> 2-Methylmaleate + H2O (R03896, EC 4.2.1.35). Catalysed by 3-isopropylmalate/(R)-2-methylmalate dehydratase large subunit: leuC (PL335_01375); 3-isopropylmalate/(R)-2-methylmalate dehydratase small subunit: leuD (PL335_01365).
3. 2-Methylmaleate => D-erythro-3-Methylmalate. 2-Methylmaleate + H2O <=> D-erythro-3-Methylmalate (R03898, EC 4.2.1.35). Catalysed by 3-isopropylmalate/(R)-2-methylmalate dehydratase large subunit: leuC; 3-isopropylmalate/(R)-2-methylmalate dehydratase small subunit: leuD.
4. D-erythro-3-Methylmalate => 2-Oxobutanoate. 2-Oxobutanoate + CO2 + NADH + H+ <=> D-erythro-3-Methylmalate + NAD+ (R00994, EC 1.1.1.85). Catalysed by 3-isopropylmalate dehydrogenase: leuB (PL335_01350).

## Further reactions
- N-Acetyl-L-citrulline => L-Citrulline. N-Acetyl-L-citrulline + H2O <=> Acetate + L-Citrulline (R09107, EC 3.5.1.16). Catalysed by acetylornithine deacetylase: argE, PL335_12485.
- L-Threonine => 2-Oxobutanoate. L-Threonine <=> 2-Oxobutanoate + Ammonia (R00996, EC 4.3.1.19). Catalysed by threonine dehydratase: ilvA (PL335_00275), PL335_02085, PL335_11185, PL335_15650.
- L-Methionine => S-Adenosyl-L-methionine. Orthophosphate + Diphosphate + S-Adenosyl-L-methionine <=> ATP + L-Methionine + H2O (R00177, EC 2.5.1.6). Catalysed by S-adenosylmethionine synthetase: metK (PL335_11070).
- L-Arginine => L-Ornithine + Urea. L-Arginine + H2O <=> L-Ornithine + Urea (R00551, EC 3.5.3.1). Catalysed by arginase: rocF (PL335_06165).
- O-Phospho-L-homoserine => L-Threonine. O-Phospho-L-homoserine + H2O <=> L-Threonine + Orthophosphate (R01466, EC 4.2.3.1). Catalysed by threonine synthase: thrC (PL335_03985).
- D-Fructose 1,6-bisphosphate <=> D-Glyceraldehyde 3-phosphate. D-Fructose 1,6-bisphosphate <=> Glycerone phosphate + D-Glyceraldehyde 3-phosphate (R01068, EC 4.1.2.13). Catalysed by fructose-bisphosphate aldolase, class I: PL335_08095.
- Prephenate => 3-(4-Hydroxyphenyl)pyruvate. Prephenate + NAD+ <=> 3-(4-Hydroxyphenyl)pyruvate + CO2 + NADH + H+ (R01728, EC 1.3.1.12). Catalysed by cyclohexadieny/prephenate dehydrogenase: PL335_03140.
- 3-(4-Hydroxyphenyl)pyruvate => L-Tyrosine. L-Tyrosine + 2-Oxoglutarate <=> 3-(4-Hydroxyphenyl)pyruvate + L-Glutamate (R00734, EC 2.6.1.1, 2.6.1.9). Catalysed by aspartate aminotransferase: PL335_04515; aspartate aminotransferase: PL335_01490; histidinol-phosphate aminotransferase: hisC, PL335_10630.
- L-Arogenate => L-Tyrosine. L-Arogenate + NAD+ <=> L-Tyrosine + CO2 + NADH + H+ (R00732, EC 1.3.1.43). Catalysed by cyclohexadieny/prephenate dehydrogenase: PL335_03140.
- L-Arogenate => L-Phenylalanine. L-Arogenate <=> L-Phenylalanine + H2O + CO2 (R00691, EC 4.2.1.51). Catalysed by prephenate dehydratase: PL335_14420.
- D-Ribose 5-phosphate => 5-Phospho-alpha-D-ribose 1-diphosphate. ATP + D-Ribose 5-phosphate <=> AMP + 5-Phospho-alpha-D-ribose 1-diphosphate (R01049, EC 2.7.6.1). Catalysed by ribose-phosphate pyrophosphokinase: PL335_03220.
- N6-(L-1,3-Dicarboxypropyl)-L-lysine => L-Lysine. N6-(L-1,3-Dicarboxypropyl)-L-lysine + NAD+ + H2O <=> L-Lysine + 2-Oxoglutarate + NADH + H+ (R00715, EC 1.5.1.7). Catalysed by saccharopine dehydrogenase (NAD+, L-lysine forming): PL335_02115.
- L-Aspartate 4-semialdehyde => L-2,4-Diaminobutanoate. L-Glutamate + L-Aspartate 4-semialdehyde <=> 2-Oxoglutarate + L-2,4-Diaminobutanoate (R06977, EC 2.6.1.76). Catalysed by diaminobutyrate-2-oxoglutarate transaminase: ectB (PL335_15520).
- Pyruvate => Oxaloacetate. ATP + Pyruvate + HCO3- <=> ADP + Orthophosphate + Oxaloacetate (R00344, EC 6.4.1.1). Catalysed by pyruvate carboxylase: PL335_05225.
- 3-Methyl-2-oxobutanoic acid => alpha-Isopropylmalate. alpha-Isopropylmalate + CoA <=> Acetyl-CoA + 3-Methyl-2-oxobutanoic acid + H2O (R01213, EC 2.3.3.13). Catalysed by 2-isopropylmalate synthase: cimA (PL335_08580), PL335_13735.
- alpha-Isopropylmalate => (2R,3S)-3-Isopropylmalate. (2R,3S)-3-Isopropylmalate <=> alpha-Isopropylmalate (R10170, EC 4.2.1.33). Catalysed by 3-isopropylmalate/(R)-2-methylmalate dehydratase large subunit: leuC; 3-isopropylmalate/(R)-2-methylmalate dehydratase small subunit: leuD.
- (2R,3S)-3-Isopropylmalate => 4-Methyl-2-oxopentanoate. (2R,3S)-3-Isopropylmalate + NAD+ <=> 4-Methyl-2-oxopentanoate + CO2 + NADH + H+ (R10052, EC 1.1.1.85). Catalysed by 3-isopropylmalate dehydrogenase: leuB.
- L-Aspartate <=> Oxaloacetate. L-Aspartate + 2-Oxoglutarate <=> Oxaloacetate + L-Glutamate (R00355, EC 2.6.1.1). Catalysed by aspartate aminotransferase: PL335_04515; aspartate aminotransferase: PL335_01490.
- L-Glutamate => L-Glutamine. ATP + L-Glutamate + Ammonia <=> ADP + Orthophosphate + L-Glutamine (R00253, EC 6.3.1.2). Catalysed by glutamine synthetase: PL335_00595, PL335_04675, PL335_04685, glnA (PL335_09805), PL335_12320.
- L-Glutamine => L-Glutamate. 2 L-Glutamate + NADP+ <=> L-Glutamine + 2-Oxoglutarate + NADPH + H+ (R00114, EC 1.4.1.13). Catalysed by glutamate synthase (NADPH) large chain: gltB (PL335_01055); glutamate synthase (NADPH) small chain: PL335_01050.
- L-Threonine <=> Glycine. L-Threonine <=> Glycine + Acetaldehyde (R00751, EC 4.1.2.48). Catalysed by threonine aldolase: PL335_03235.
- Glycine <=> L-Serine. 5,10-Methylenetetrahydrofolate + Glycine + H2O <=> Tetrahydrofolate + L-Serine (R00945, EC 2.1.2.1). Catalysed by glycine hydroxymethyltransferase: PL335_03460.
- L-Serine => Pyruvate. L-Serine <=> Pyruvate + Ammonia (R00220, EC 4.3.1.17, 4.3.1.19). Catalysed by L-serine dehydratase: PL335_04990; threonine dehydratase: ilvA, PL335_02085, PL335_11185, PL335_15650.
- L-Ornithine => L-Proline. L-Ornithine <=> L-Proline + Ammonia (R00671, EC 4.3.1.12). Catalysed by ornithine cyclodeaminase: PL335_06160.
- (S)-1-Pyrroline-5-carboxylate => L-Proline. L-Proline + NAD+ <=> (S)-1-Pyrroline-5-carboxylate + NADH + H+ (R01248, EC 1.5.1.2). Catalysed by pyrroline-5-carboxylate reductase: proC.
- O-Phospho-L-serine => L-Cysteine. O-Phospho-L-serine + Hydrogen sulfide <=> L-Cysteine + Orthophosphate (R07274, EC 2.5.1.47). Catalysed by cysteine synthase: PL335_07990.
- L-Histidinol => L-Histidine. L-Histidinol + 2 NAD+ + H2O <=> L-Histidine + 2 NADH + 2 H+ (R01158, EC 1.1.1.23). Catalysed by histidinol dehydrogenase: hisD.
- L-Leucine <=> 4-Methyl-2-oxopentanoate. L-Leucine + 2-Oxoglutarate <=> 4-Methyl-2-oxopentanoate + L-Glutamate (R01090, EC 2.6.1.42). Catalysed by branched-chain amino acid aminotransferase: PL335_01170, PL335_11705, PL335_13060.

## Modules complete in this genome
- Valine/isoleucine biosynthesis, pyruvate => valine / 2-oxobutanoate => isoleucine (M00019)
- Serine biosynthesis, glycerate-3P => serine (M00020)
- Cysteine biosynthesis, serine => cysteine (M00021)
- Shikimate pathway, phosphoenolpyruvate + erythrose-4P => chorismate (M00022)
- Tryptophan biosynthesis, chorismate => tryptophan (M00023)
- Ornithine biosynthesis, glutamate => ornithine (M00028)
- Ectoine biosynthesis, aspartate => ectoine (M00033)
- Citrate cycle, first carbon oxidation, oxaloacetate => 2-oxoglutarate (M00010)
- Glycolysis, core module involving three-carbon compounds (M00002)
- PRPP biosynthesis, ribose-5P => PRPP (M00005)
- Pentose phosphate pathway, non-oxidative phase, fructose-6P => ribose-5P (M00007)
- Proline biosynthesis, glutamate => proline (M00015)
- Lysine biosynthesis, succinyl-DAP pathway, aspartate => lysine (M00016)
- Methionine biosynthesis, aspartate => homoserine => methionine (M00017)
- Isoleucine biosynthesis, threonine => 2-oxobutanoate => isoleucine (M00570)
- Leucine biosynthesis, 2-oxoisovalerate => 2-oxoisocaproate (M00432)
- Arginine biosynthesis, ornithine => arginine (M00844)
